One subsystem of Pseudomonas_aeruginosa_T38079_SEED_model (liaochen1988/Source_code_for_Pseudomonas_Metabolomics_Paper), a genome-scale metabolic model of Pseudomonas aeruginosa: 3 reactions and 2 genes.
The model file names no subsystems; reactions are grouped by the subsystem or pathway that their identifiers have in BiGG, VMH, KEGG or MetaCyc, so a group may be only a fragment of its pathway.

1. rxn07312, EC 2.1.1.41
   S-Adenosyl-L-methionine + Cycloartenol <=> S-Adenosyl-homocysteine + H+ + 24-Methylenecycloartanol  (cytosol_0)
   Genes: fig|287.6628.peg.379

2. S-Adenosyl-L-methionine:zymosterol C-methyltransferase, EC 2.1.1.41
   S-Adenosyl-L-methionine + Zymosterol <=> S-Adenosyl-homocysteine + H+ + Fecosterol  (cytosol_0)
   Genes: fig|287.6628.peg.379

3. (S)-2,3-Epoxysqualene mutase (cyclizing, lanosterol-forming), EC 5.4.99.7
   Squalene 2,3-oxide <=> Lanosterol  (cytosol_0)
   Genes: fig|287.6628.peg.2708

Subsystem: Steroid biosynthesis